Glycine, serine, alanine, and threonine metabolism in Staphylococcus epidermidis VCU109
Subsystem of AGORA2 Staphylococcus epidermidis VCU109, a genome-scale metabolic model of Staphylococcus epidermidis VCU109, version 2.01. It holds 22 reactions and 30 genes.

- L-aspartate + ATP => 4-Phospho-L-aspartate + ADP in the cytosol. aspartate kinase, irreversible, encoded by 904330.3.1741.peg or 904330.3.349.peg.
- L-Aspartate 4-semialdehyde + NADP+ + phosphate <=> 4-Phospho-L-aspartate + H+ + NADPH in the cytosol. aspartate-semialdehyde dehydrogenase (EC 1.2.1.11), encoded by 904330.3.1740_2.peg.
- Choline + NAD+ => betaine aldehyde + H+ + NADH in the cytosol. choline dehydrogenase (EC 1.1.1.-, 1.1.1.1), encoded by SEVCU107_RS01110 or (WP_002470719.1 or SEVCU107_RS10615 or EQW00_RS02195 [WP_002456033.1] or SEVCU107_RS03210 or WP_001829310.1 or SEVCU107_RS08690).
- betaine aldehyde + H2O + NAD+ => glycine betaine + 2 H+ + NADH in the cytosol. betaine-aldehyde dehydrogenase (EC 1.2.1.8), encoded by SEVCU107_RS01105.
- betaine aldehyde + H2O + NADP+ => glycine betaine + 2 H+ + NADPH in the cytosol. betaine-aldehyde dehydrogenase (EC 1.2.1.8), encoded by SEVCU107_RS01105.
- H+ + 3-hydroxypyruvate + NADH <=> D-glycerate + NAD+ in the cytosol. glycerate dehydrogenase (EC 1.1.1.29), encoded by (SEVCU107_RS00255 or SEVCU107_RS08275) or (SEVCU107_RS00255 or SEVCU107_RS08275) or (SEVCU107_RS00255 or SEVCU107_RS08275).
- H+ + 3-hydroxypyruvate + NADPH <=> D-glycerate + NADP+ in the cytosol. Glycerate dehydrogenase (NADP) (EC 1.1.1.79, 1.1.1.81), encoded by (SEVCU107_RS00255 or SEVCU107_RS08275) or (SEVCU107_RS08275 or SEVCU107_RS00255).
- L-homoserine + NAD+ <=> L-Aspartate 4-semialdehyde + H+ + NADH in the cytosol. homoserine dehydrogenase (NADH) (EC 1.1.1.3), encoded by 904330.3.348.peg.
- L-homoserine + NADP+ <=> L-Aspartate 4-semialdehyde + H+ + NADPH in the cytosol. homoserine dehydrogenase (NADPH) (EC 1.1.1.3), encoded by 904330.3.348.peg.
- ATP + L-homoserine => ADP + H+ + O-phosphonato-L-homoserine(2-) in the cytosol. homoserine kinase (EC 2.7.1.39), encoded by 904330.3.346_6.peg.
- H2O + O-phosphonato-L-homoserine(2-) => phosphate + L-threonine in the cytosol. Threonine Synthase (EC 4.2.3.1), encoded by 904330.3.347.peg.
- L-threonine => Acetaldehyde + Glycine in the cytosol. Threonine aldolase, encoded by 904330.3.744.peg.
- Glycine + H+ + Lipoylprotein => S-Aminomethyldihydrolipoylprotein + CO2 in the cytosol. glycine-cleavage complex (EC 1.4.4.2), encoded by SEVCU107_RS05395.
- S-Aminomethyldihydrolipoylprotein + 5,6,7,8-Tetrahydrofolate => Dihydrolipolprotein + 5,10-Methylenetetrahydrofolate + Ammonium in the cytosol. glycine cleavage complex (EC 2.1.2.10), encoded by (SEVCU107_RS05390 and SEVCU107_RS08145) or (purN [WP_001831672.1] or SEVCU107_RS04260).
- Dihydrolipolprotein + NAD+ => H+ + Lipoylprotein + NADH in the cytosol. glycine-cleavage complex (EC 1.8.1.4), encoded by WP_002456011.1 or (SEVCU107_RS08145 and unknown gene) or (SEVCU107_RS08145 and unknown gene and SEVCU107_RS05395).
- L-serine + 5,6,7,8-Tetrahydrofolate <=> Glycine + H2O + 5,10-Methylenetetrahydrofolate in the cytosol. Glycine Hydroxymethyltransferase, Reversible (EC 2.1.2.1), encoded by 904330.3.1280.peg.
- NAD+ + L-threonine => L-2-amino-3-oxobutanoic acid + H+ + NADH in the cytosol. L-threonine dehydrogenase (EC 1.1.1.103), encoded by 904330.3.1424.peg.
- L-threonine => 2-Oxobutanoate + Ammonium in the cytosol. L-Threonine Deaminase (EC 4.3.1.19), encoded by 904330.3.315_3.peg.
- 3-Phospho-D-glycerate + NAD+ <=> 3-phosphonatooxypyruvate(3-) + H+ + NADH in the cytosol. 3-Phospho-D-glycerateNAD+ 2-oxidoreductase (EC 1.1.1.95), encoded by 904330.3.211.peg.
- 3-phosphonatooxypyruvate(3-) + L-glutamate => 2-Oxoglutarate + O-Phospho-L-serine in the cytosol. Phosphoserine Transaminase (EC 2.6.1.52), encoded by 904330.3.1666_3.peg.
- H2O + O-Phospho-L-serine => phosphate + L-serine in the cytosol. Phosphoserine Phosphatase (L-Serine) (EC 3.1.3.3), encoded by 904330.3.1668_4.peg.
- Hydrogen sulfide + L-serine => L-cysteine + H2O in the cytosol. L-Serine hydro-lyase (adding homocysteine), encoded by SEVCU107_RS06450.